BC05_46 (blhansen/GEM_method_review): Pyrimidine catabolism
Organism: an organism or community that the file does not name
3 reactions and 1 gene.
The model file names no subsystems; reactions are grouped by the subsystem or pathway that their identifiers have in BiGG, VMH, KEGG or MetaCyc, so a group may be only a fragment of its pathway.

1. 2-deoxy-D-ribose 1-phosphate phosphorylase
   2-deoxy-D-ribofuranose 1-phosphate(2-) + water → 2-deoxy-D-ribose + hydrogenphosphate  (cytoplasm)

2. dihydrothymin dehydrogenase (NADP), EC 1.3.1.2
   5,6-dihydrothymine + NADP(3-) ⇌ proton + NADPH(4-) + thymine  (cytoplasm)
   Genes: HGNC:3012

3. 5,6-Dihydrothymine:NAD+ oxidoreductase Pyrimidine metabolism EC:1.3.1.1
   proton + NADH(2-) + thymine → 5,6-dihydrothymine + NAD(1-)  (mitochondrion)